One subsystem of AGORA2 Cutibacterium acnes HL083PA2, a genome-scale metabolic model of Cutibacterium acnes HL083PA2, version 2.01: 7 reactions and 10 genes.

1. Acylneuraminyl hydrolase
   N-acetylneuraminate + GT1b <-> GQ1 + H2O  (cytosol)
   Genes: HMPREF9586_RS03500

2. Acylneuraminyl hydrolase
   N-acetylneuraminate + D-galactosyl-N-acylsphingosine + H+ <-> N-Acetylneuraminyl-Galactosylceramide + H2O  (cytosol)
   Genes: HMPREF9586_RS03500

3. beta-D-mannoside mannohydrolase
   beta-D-Mannoside + H2O <-> D-Mannose + ROH  (cytosol)
   Genes: HMPREF9586_RS03310 or WP_002517802.1

4. D-Glucoside glucohydrolase, EC 3.2.1.20, 3.2.1.22
   D-Glucoside + H2O <-> D-glucose + ROH  (cytosol)
   Genes: HMPREF9586_RS03310 or WP_002517802.1

5. beta-L-galactose-1-phosphate phosphohydrolase
   D-galactopyranose 1-phosphate + H2O <-> L-Galactose + phosphate  (cytosol)
   Genes: WP_032500099.1

6. D-Fuconate hydro-lyase
   D-Fuconate <-> 2-Dehydro-3-deoxy-D-fuconate + H2O  (cytosol)
   Genes: WP_002518528.1

7. D-Galactosyl-N-acetyl-D-galactosaminyl-(N-acetylneuraminyl)-D- galactosyl-D-glucosylceramide galactohydrolase
   ganglioside GM1 + H2O <-> N-Acetyl-D-galactosaminyl-1,4-beta-N-acetylneuraminyl-2,3-alpha-D- galactosyl-1,4-beta-D-glucosylceramide + D-Galactose  (cytosol)
   Genes: WP_002525921.1 or HMPREF9586_RS01370 or HMPREF9586_RS00250 or HMPREF9586_RS01365 or WP_002525147.1

Genes: HMPREF9586_RS03500, HMPREF9586_RS03310, WP_002517802.1, WP_032500099.1, WP_002518528.1, WP_002525921.1, HMPREF9586_RS01370, HMPREF9586_RS00250, HMPREF9586_RS01365, WP_002525147.1

Subsystem: N-glycan degradation